Reactions with no subsystem in Burkholderia pseudomallei (strain 1106a) (part 4 of 7)
Subsystem of Path2Models BMID000000140628, a genome-scale metabolic model of Burkholderia pseudomallei (strain 1106a). It holds 956 reactions and 847 genes.

- a 3R-hydroxyglutaryl-[acp] methyl ester <-> an enoylglutaryl-[acp] methyl ester + H2O in the intracellular. MNXR21507_i (EC 4.2.1.59), no gene assigned.
- H(+) + a 3-oxo-petroslinoyl-[acp] + NADPH <-> a (R)-3-hydroxypetroselinoyl-[acp] + NADP(+) in the intracellular. MNXR23888_i (EC 1.1.1.100), encoded by MetaCyc_GHVF_5280_MONOMER.
- a petrosel-2-enoyl-[acp] + H2O <-> a (R)-3-hydroxypetroselinoyl-[acp] in the intracellular. MNXR23889_i (EC 4.2.1.-), no gene assigned.
- H(+) + a cis-delta13-3-oxo-C32:1-[acp] + NADPH <-> a cis-delta13-3-hydroxyC32:1-[acp] + NADP(+) in the intracellular. MNXR64039_i (EC 1.1.1.100), encoded by MetaCyc_GHVF_5280_MONOMER.
- H(+) + a cis-delta15-3-oxo-C34:1-[acp] + NADPH <-> a cis-delta15-3-hydroxyC34:1-[acp] + NADP(+) in the intracellular. MNXR64051_i (EC 1.1.1.100), encoded by MetaCyc_GHVF_5280_MONOMER.
- H(+) + a cis,cis-delta19,37-3-oxo-C56:2-[acp] + NADPH <-> a cis,cis-delta19,37-3-hydroxy-C56:2-[acp] + NADP(+) in the intracellular. MNXR64059_i (EC 1.1.1.100), encoded by MetaCyc_GHVF_5280_MONOMER or MetaCyc_GHVF_1081_MONOMER or MetaCyc_GHVF_2851_MONOMER.
- H(+) + a cis,cis-delta15,27-3-oxo-C46:2-[acp] + NADPH <-> a cis,cis-delta15,27-3-hydroxyC46:2-[acp] + NADP(+) in the intracellular. MNXR64065_i (EC 1.1.1.100), encoded by MetaCyc_GHVF_5280_MONOMER or MetaCyc_GHVF_1081_MONOMER or MetaCyc_GHVF_2851_MONOMER.
- H(+) + a cis,cis-delta9,27-3-oxo-C46:2-[acp] + NADPH <-> a cis,cis-delta9,27-3-hydroxyC46:2-[acp] + NADP(+) in the intracellular. MNXR64073_i (EC 1.1.1.100), encoded by MetaCyc_GHVF_5280_MONOMER or MetaCyc_GHVF_1081_MONOMER or MetaCyc_GHVF_2851_MONOMER.
- H(+) + a 3-oxo-cis-Δ5-dodecenoyl-[acp] + NADPH <-> a 3R-hydroxy cis Δ5-dodecenoyl-[acp] + NADP(+) in the intracellular. MNXR24130_i (EC 1.1.1.100), encoded by MetaCyc_GHVF_5280_MONOMER or MetaCyc_GHVF_1081_MONOMER or MetaCyc_GHVF_2851_MONOMER.
- a trans-Δ3-cis-Δ5-dodecenoyl-[acp] + H2O <-> a 3R-hydroxy cis Δ5-dodecenoyl-[acp] in the intracellular. MNXR24131_i (EC 4.2.1.59), no gene assigned.
- H(+) + a cis,cis-delta13,31-3-oxo-C50:2-[acp] + NADPH <-> a cis,cis-delta13,31-3-hydroxy C50:2-[acp] + NADP(+) in the intracellular. MNXR64011_i (EC 1.1.1.100), encoded by MetaCyc_GHVF_5280_MONOMER or MetaCyc_GHVF_1081_MONOMER or MetaCyc_GHVF_2851_MONOMER.
- H(+) + a cis,cis-delta9,21-3-oxo-C40:2-[acp] + NADPH <-> a cis,cis-delta9,21-3-hydroxyC40:2-[acp] + NADP(+) in the intracellular. MNXR64037_i (EC 1.1.1.100), encoded by MetaCyc_GHVF_5280_MONOMER or MetaCyc_GHVF_1081_MONOMER or MetaCyc_GHVF_2851_MONOMER.
- H(+) + a cis,cis-delta17,35-3-oxo-C54:2-[acp] + NADPH <-> a cis,cis-delta17,35-3-hydroxyC54:2-[acp] + NADP(+) in the intracellular. MNXR64025_i (EC 1.1.1.100), encoded by MetaCyc_GHVF_5280_MONOMER or MetaCyc_GHVF_1081_MONOMER or MetaCyc_GHVF_2851_MONOMER.
- H(+) + a cis,cis-delta5,17-3-oxo-C36:2-[acp] + NADPH <-> a cis,cis-delta5,17-3-hydroxyC36:2[acp] + NADP(+) in the intracellular. MNXR64058_i (EC 1.1.1.100), encoded by MetaCyc_GHVF_5280_MONOMER or MetaCyc_GHVF_1081_MONOMER or MetaCyc_GHVF_2851_MONOMER.
- H(+) + a cis,cis-delta11,23-3-oxo-C42:2-[acp] + NADPH <-> a cis,cis-delta11,23-3-hydroxyC42:2-[acp] + NADP(+) in the intracellular. MNXR64075_i (EC 1.1.1.100), encoded by MetaCyc_GHVF_5280_MONOMER or MetaCyc_GHVF_1081_MONOMER or MetaCyc_GHVF_2851_MONOMER.
- H(+) + NADPH + acetoacetyl-CoA <-> (R)-3-hydroxybutanoyl-CoA(4-) + NADP(+) in the intracellular. MNXR63284_i (EC 1.1.1.36), encoded by MetaCyc_GHVF_6683_MONOMER or MetaCyc_GHVF_2201_MONOMER.
- CoA + a poly-β-hydroxybutyrate <-> (R)-3-hydroxybutanoyl-CoA(4-) + a poly-β-hydroxybutyrate in the intracellular. MNXR63991_i (EC 2.3.1.-), encoded by MetaCyc_GHVF_6736_MONOMER or MetaCyc_GHVF_2203_MONOMER.
- (R)-3-hydroxybutanoate + a poly-β-hydroxybutyrate <-> H2O + a poly-β-hydroxybutyrate in the intracellular. MNXR61633_i (EC 3.1.1.75), encoded by MetaCyc_GHVF_1572_MONOMER or MetaCyc_GHVF_2146_MONOMER.
- H(+) + 3-oxo-fatty acyl-CoA(4-) + NADPH <-> NADP(+) + a (3R)-3-hydroxyacyl-CoA in the intracellular. MNXR62894_i (EC 1.1.1.36), encoded by MetaCyc_GHVF_6683_MONOMER or MetaCyc_GHVF_2201_MONOMER.
- a cis-2-enoyl-CoA + H2O <-> a (3R)-3-hydroxyacyl-CoA in the intracellular. MNXR22956_i (EC 4.2.1.17), encoded by MetaCyc_GHVF_4917_MONOMER or MetaCyc_GHVF_5044_MONOMER or MetaCyc_GHVF_6737_MONOMER or MetaCyc_GHVF_6858_MONOMER or MetaCyc_GHVF_469_MONOMER or MetaCyc_GHVF_2333_MONOMER or MetaCyc_GHVF_4916_MONOMER or MetaCyc_GHVF_5151_MONOMER or MetaCyc_GHVF_6040_MONOMER or MetaCyc_GHVF_438_MONOMER or MetaCyc_GHVF_697_MONOMER or MetaCyc_GHVF_1324_MONOMER or MetaCyc_GHVF_1834_MONOMER or MetaCyc_GHVF_3573_MONOMER or MetaCyc_GHVF_3576_MONOMER.
- H2O + a trans-2-enoyl-CoA <-> a (3R)-3-hydroxyacyl-CoA in the intracellular. MNXR22911_i (EC 4.2.1.119), encoded by MetaCyc_GHVF_4917_MONOMER or MetaCyc_GHVF_5044_MONOMER or MetaCyc_GHVF_6737_MONOMER or MetaCyc_GHVF_6858_MONOMER or MetaCyc_GHVF_469_MONOMER or MetaCyc_GHVF_2333_MONOMER.
- a (3R)-3-hydroxyacyl-CoA <-> a (3S)-3-hydroxyacyl-CoA in the intracellular. MNXR20609_i (EC 5.1.2.3), encoded by MetaCyc_GHVF_2333_MONOMER.
- H2O + a trans-2-enoyl-CoA <-> a (3S)-3-hydroxyacyl-CoA in the intracellular. MNXR20333_i (EC 4.2.1.17, 4.2.1.74), encoded by MetaCyc_GHVF_4917_MONOMER or MetaCyc_GHVF_5044_MONOMER or MetaCyc_GHVF_6737_MONOMER or MetaCyc_GHVF_6858_MONOMER or MetaCyc_GHVF_469_MONOMER or MetaCyc_GHVF_2333_MONOMER or MetaCyc_GHVF_4916_MONOMER or MetaCyc_GHVF_5151_MONOMER or MetaCyc_GHVF_6040_MONOMER or MetaCyc_GHVF_438_MONOMER or MetaCyc_GHVF_697_MONOMER or MetaCyc_GHVF_1324_MONOMER or MetaCyc_GHVF_1834_MONOMER or MetaCyc_GHVF_3573_MONOMER or MetaCyc_GHVF_3576_MONOMER.
- H(+) + NADH(2-) + 3-oxo-fatty acyl-CoA(4-) <-> a (3S)-3-hydroxyacyl-CoA + NAD(+) in the intracellular. MNXR61444_i (EC 1.1.1.211, 1.1.1.35), encoded by MetaCyc_GHVF_73_MONOMER or MetaCyc_GHVF_469_MONOMER or MetaCyc_GHVF_695_MONOMER or MetaCyc_GHVF_1477_MONOMER.
- H(+) + NADH(2-) + a [2-oxoglutarate dehydrogenase E2 protein] N6-lipoyl-L-lysine <-> a [2-oxoglutarate dehydrogenase E2 protein] N6-dihydrolipoyl-L-lysine + NAD(+) in the intracellular. MNXR22917_i (EC 1.8.1.4), encoded by MetaCyc_GHVF_7146_MONOMER or MetaCyc_GHVF_1775_MONOMER or MetaCyc_GHVF_2665_MONOMER.
- H(+) + NADH(2-) + a [lipoyl-carrier protein] N6-lipoyl-L-lysine <-> a [lipoyl-carrier protein] N6-dihydrolipoyl-L-lysine + NAD(+) in the intracellular. MNXR61473_i (EC 1.8.1.4), encoded by MetaCyc_GHVF_7146_MONOMER or MetaCyc_GHVF_1775_MONOMER or MetaCyc_GHVF_2665_MONOMER.
- H(+) + NADH(2-) + propanoyl-CoA <-> CoA + NAD(+) + propanal in the intracellular. MNXR62675_i (EC 1.2.1.-), encoded by MetaCyc_GHVF_6537_MONOMER.
- DNA + NAD(+) + (deoxynucleotides)(m) <-> AMP + beta-nicotinamide D-ribonucleotide + (deoxynucleotides)(m) in the intracellular. MNXR61938_i (EC 6.5.1.2), encoded by MetaCyc_GHVF_2498_MONOMER.
- H(+) + NADH(2-) + 2D-2,3,5/4,6-pentahydroxycyclohexanone <-> myo-inositol + NAD(+) in the intracellular. MNXR37199_i (EC 1.1.1.18), encoded by MetaCyc_GHVF_1683_MONOMER.
- 5,6,7,8-tetrahydrobiopterin + NAD(+) <-> H(+) + NADH(2-) + 7,8-dihydrobiopterin in the intracellular. MNXR37719_i (EC 1.5.1.-), no gene assigned.
- 4a-hydroxytetrahydrobiopterin <-> H2O + 7,8-dihydrobiopterin in the intracellular. MNXR37718_i (EC 4.2.1.96), encoded by MetaCyc_GHVF_4076_MONOMER.
- H(+) + NADH(2-) + 3,24-dioxocholest-4-en-26-oyl-CoA <-> NAD(+) + 24-hydroxy-3-oxocholest-4-en-26-oyl-CoA in the intracellular. MNXR22320_i (EC 1.1.1.35), encoded by MetaCyc_GHVF_73_MONOMER or MetaCyc_GHVF_469_MONOMER or MetaCyc_GHVF_695_MONOMER or MetaCyc_GHVF_1477_MONOMER.
- H(+) + NADH(2-) + 3,22-dioxochol-4-en-24-oyl-CoA <-> NAD(+) + 22-hydroxy-3-oxochol-4-en-24-oyl-CoA in the intracellular. MNXR22324_i (EC 1.1.1.35), encoded by MetaCyc_GHVF_73_MONOMER or MetaCyc_GHVF_469_MONOMER or MetaCyc_GHVF_695_MONOMER or MetaCyc_GHVF_1477_MONOMER.
- H(+) + NADH(2-) + 3-[(3aS,4S,5R,7aS)-5-hydroxy-7a-methyl-1-oxo-octahydro-1H-inden-4-yl]-3-oxopropanoyl-CoA <-> NAD(+) + 3-[(3aS,4S,5R,7aS)-5-hydroxy-7a-methyl-1-oxo-octahydro-1H-inden-4-yl]-3-hydroxypropanoyl-CoA in the intracellular. MNXR22345_i (EC 1.1.1.35), encoded by MetaCyc_GHVF_73_MONOMER or MetaCyc_GHVF_469_MONOMER or MetaCyc_GHVF_695_MONOMER or MetaCyc_GHVF_1477_MONOMER.
- H2O + (2E)-3-[(3aS,4S,5R,7aS)-5-hydroxy-7a-methyl-1-oxo-octahydro-1H-inden-4-yl]prop-2-enoyl-CoA <-> 3-[(3aS,4S,5R,7aS)-5-hydroxy-7a-methyl-1-oxo-octahydro-1H-inden-4-yl]-3-hydroxypropanoyl-CoA in the intracellular. MNXR22344_i (EC 4.2.1.-), no gene assigned.
- H(+) + NADH(2-) + 4-hydroxybenzoyl-acetyl-CoA <-> 3-(4-hydroxyphenyl)-3-hydroxy-propionyl-CoA + NAD(+) in the intracellular. MNXR21331_i (EC 1.1.1.35), encoded by MetaCyc_GHVF_73_MONOMER or MetaCyc_GHVF_469_MONOMER or MetaCyc_GHVF_695_MONOMER or MetaCyc_GHVF_1477_MONOMER.
- H2O + 4-coumaroyl-CoA <-> 3-(4-hydroxyphenyl)-3-hydroxy-propionyl-CoA in the intracellular. MNXR21330_i (EC 4.2.1.17), encoded by MetaCyc_GHVF_4917_MONOMER or MetaCyc_GHVF_5044_MONOMER or MetaCyc_GHVF_6737_MONOMER or MetaCyc_GHVF_6858_MONOMER or MetaCyc_GHVF_469_MONOMER or MetaCyc_GHVF_2333_MONOMER or MetaCyc_GHVF_4916_MONOMER or MetaCyc_GHVF_5151_MONOMER or MetaCyc_GHVF_6040_MONOMER or MetaCyc_GHVF_438_MONOMER or MetaCyc_GHVF_697_MONOMER or MetaCyc_GHVF_1324_MONOMER or MetaCyc_GHVF_1834_MONOMER or MetaCyc_GHVF_3573_MONOMER or MetaCyc_GHVF_3576_MONOMER.
- H(+) + NADH(2-) + 3-oxohexanoyl-CoA <-> (S)-3-hydroxyhexanoyl-CoA + NAD(+) in the intracellular. MNXR62629_i (EC 1.1.1.35), encoded by MetaCyc_GHVF_73_MONOMER or MetaCyc_GHVF_469_MONOMER or MetaCyc_GHVF_695_MONOMER or MetaCyc_GHVF_1477_MONOMER.
- H(+) + NADH(2-) + 3-oxodecanoyl-CoA <-> (S)-3-hydroxydecanoyl-CoA + NAD(+) in the intracellular. MNXR62610_i (EC 1.1.1.35), encoded by MetaCyc_GHVF_73_MONOMER or MetaCyc_GHVF_469_MONOMER or MetaCyc_GHVF_695_MONOMER or MetaCyc_GHVF_1477_MONOMER.
- H(+) + NADH(2-) + a trans hexadecenoyl-[acp] <-> a palmitoyl-[acp] + NAD(+) in the intracellular. MNXR23954_i (EC 1.3.1.9), no gene assigned.
- H2O + a palmitoyl-[acp] <-> H(+) + palmitate + holo-[acyl-carrier protein] in the intracellular. MNXR37887_i (EC 3.1.2.14), no gene assigned.
- CO(2) + a 3-oxo-palmitoyl-[acp] + holo-[acyl-carrier protein] <-> a myristoyl-[acp] + a malonyl-[acp] in the intracellular. MNXR37885_i (EC 2.3.1.41), no gene assigned.
- holo-[acyl-carrier protein] + Kdo2-lipid A(6-) <-> (KDO)2-(lauroyl)-lipid IVA + a myristoyl-[acp] in the intracellular. MNXR37201_i (EC 2.3.1.-), no gene assigned.
- H(+) + NADH(2-) + a trans tetradec-2-enoyl-[acp] <-> a myristoyl-[acp] + NAD(+) in the intracellular. MNXR23953_i (EC 1.3.1.9), no gene assigned.
- H(+) + NADPH + a trans tetradec-2-enoyl-[acp] <-> NADP(+) + a myristoyl-[acp] in the intracellular. MNXR23880_i (EC 1.3.1.39), encoded by MetaCyc_GHVF_5077_MONOMER or MetaCyc_GHVF_1999_MONOMER or MetaCyc_GHVF_2335_MONOMER or MetaCyc_GHVF_3563_MONOMER or MetaCyc_GHVF_4040_MONOMER.
- H(+) + β-ketovaleryl-CoA + NADPH <-> (R)-3-hydroxyvaleryl-CoA + NADP(+) in the intracellular. MNXR62624_i (EC 1.1.1.36), no gene assigned.
- H(+) + NADPH + precorrin-6A <-> NADP(+) + precorrin-6B in the intracellular. MNXR32099_i (EC 1.3.1.54), encoded by MetaCyc_GHVF_1971_MONOMER.
- H(+) + NADH(2-) + acetyl-CoA(4-) + NADPH + malonyl-CoA <-> CoA + CO(2) + acyl-CoA + NADP(+) + NAD(+) in the intracellular. MNXR61944_i (EC 2.3.1.86), encoded by MetaCyc_GHVF_5077_MONOMER or MetaCyc_GHVF_1999_MONOMER or MetaCyc_GHVF_2335_MONOMER or MetaCyc_GHVF_3563_MONOMER or MetaCyc_GHVF_4040_MONOMER.
- diphosphate(3-) + AMP + acyl-CoA <-> CoA + ATP + oleate in the intracellular. MNXR22988_i (EC 6.2.1.3), encoded by MetaCyc_GHVF_1804_MONOMER.
- diphosphate(3-) + AMP + oleoyl-CoA(4-) <-> CoA + ATP + oleate in the intracellular. MNXR2010_i (EC 6.2.1.3), encoded by MetaCyc_GHVF_1804_MONOMER.
- H2O + an all-trans-retinyl ester <-> oleate + all-trans-retinol in the intracellular. MNXR22237_i (EC 3.1.1.1), encoded by MetaCyc_GHVF_4500_MONOMER or MetaCyc_GHVF_1958_MONOMER or MetaCyc_GHVF_2325_MONOMER.
- H2O + a dietary all-trans-retinyl ester <-> oleate + all-trans-retinol in the intracellular. MNXR62631_i (EC 3.1.1.3), encoded by MetaCyc_GHVF_6448_MONOMER or MetaCyc_GHVF_7220_MONOMER.
- a cis-delta11-C30:1-[acp] + a malonyl-[acp] <-> a cis-delta13-3-oxo-C32:1-[acp] + CO(2) + holo-[acyl-carrier protein] in the intracellular. MNXR64034_i (EC 2.3.1.41), encoded by MetaCyc_GHVF_4742_MONOMER or MetaCyc_GHVF_2849_MONOMER or MetaCyc_GHVF_2853_MONOMER or MetaCyc_GHVF_3957_MONOMER or MetaCyc_GHVF_3959_MONOMER.
- a cis-delta13-C32:1-[acp] + a malonyl-[acp] <-> a cis-delta15-3-oxo-C34:1-[acp] + CO(2) + holo-[acyl-carrier protein] in the intracellular. MNXR64047_i (EC 2.3.1.41), encoded by MetaCyc_GHVF_4742_MONOMER or MetaCyc_GHVF_2849_MONOMER or MetaCyc_GHVF_2853_MONOMER or MetaCyc_GHVF_3957_MONOMER or MetaCyc_GHVF_3959_MONOMER.
- a cis-docos-3-enoyl-[acp] + a malonyl-[acp] <-> a cis-delta5-3-oxo-C24:1-[acp] + CO(2) + holo-[acyl-carrier protein] in the intracellular. MNXR64038_i (EC 2.3.1.41), encoded by MetaCyc_GHVF_4742_MONOMER or MetaCyc_GHVF_2849_MONOMER or MetaCyc_GHVF_2853_MONOMER or MetaCyc_GHVF_3957_MONOMER or MetaCyc_GHVF_3959_MONOMER.
- H(+) + 5'-S-methyl-5'-thioadenosine + AAI + holo-[acyl-carrier protein] <-> S-adenosyl-L-methionine + a 3-oxo-octanoyl-[acp] in the intracellular. MNXR62126_i (EC 2.3.1.184), no gene assigned.
- H(+) + S-adenosyl-L-homocysteine + a phospholipid cyclopropane fatty acid <-> a phospholipid olefinic fatty acid + S-adenosyl-L-methionine in the intracellular. S-Adenosyl-L-methionine:unsaturated-phospholipid methyltransferase (cyclizing) (EC 2.1.1.79), encoded by MetaCyc_GHVF_6868_MONOMER or MetaCyc_GHVF_5563_MONOMER or MetaCyc_GHVF_902_MONOMER. KEGG R03411.
- H(+) + S-adenosyl-L-homocysteine + tRNA containing 5-methylaminomethyl-2-thiouridylate <-> S-adenosyl-L-methionine + a tRNA containing 5-aminomethyl-2-thiouridine in the intracellular. S-adenosyl-L-methionine:tRNA 5-methylaminomethyl-2-thiouridine methyltransferase (EC 2.1.1.61), encoded by MetaCyc_GHVF_3_MONOMER or MetaCyc_GHVF_3389_MONOMER. KEGG R00601.
- 3 H(+) + 5'-deoxyadenosine + formate + L-methionine zwitterion + 4-amino-2-methyl-5-phosphonatomethylpyrimidine(2-) + carbon monoxide <-> S-adenosyl-L-methionine + 5-amino-1-(5-phosphonato-D-ribosyl)imidazol-3-ium in the intracellular. MNXR57577_i (EC 4.1.99.17), encoded by MetaCyc_GHVF_1402_MONOMER.
- 2 H(+) + S-adenosyl-L-methionine + cobalt-precorrin-7 <-> CO(2) + S-adenosyl-L-homocysteine + cobalt-precorrin-8x in the intracellular. MNXR9219_i (EC 2.1.1.196), encoded by MetaCyc_GHVF_1969_MONOMER.
- cobalt-precorrin-8x <-> cobyrinate in the intracellular. MNXR37818_i, encoded by MetaCyc_GHVF_1966_MONOMER.
- H(+) + S-adenosyl-L-homocysteine + cobalt-precorrin-3 <-> S-adenosyl-L-methionine + cobalt-precorrin-2 in the intracellular. MNXR37815_i (EC 2.1.1.151), encoded by MetaCyc_GHVF_1965_MONOMER.
- 4 H(+) + cobalt-precorrin-2 <-> precorrin-2(7-) + Co(2+) in the intracellular. MNXR63613_i (EC 4.99.1.3), encoded by MetaCyc_GHVF_1018_MONOMER.
- H(+) + precorrin-3A(7-) + S-adenosyl-L-homocysteine <-> S-adenosyl-L-methionine + precorrin-2(7-) in the intracellular. MNXR4115_i (EC 2.1.1.130), encoded by MetaCyc_GHVF_1965_MONOMER.
- H(+) + 5-methyluracil747 in 23S rRNA + S-adenosyl-L-homocysteine <-> uracil747 in 23S rRNA + S-adenosyl-L-methionine in the intracellular. MNXR57399_i (EC 2.1.1.189), encoded by MetaCyc_GHVF_2233_MONOMER.
- S-adenosyl-L-homocysteine + a protein containing methylthiolated aspartate <-> S-adenosyl-L-methionine + protein polypeptide chain in the intracellular. MNXR63937_i, encoded by MetaCyc_GHVF_2199_MONOMER.
- ATP + protein polypeptide chain <-> a phosphoprotein + ADP in the intracellular. ATP:protein phosphotransferase (EC 2.7.1.13, 2.7.11.1, 2.7.11.10, 2.7.11.11, 2.7.11.12, 2.7.11.13, 2.7.11.17, 2.7.11.21, 2.7.11.22, 2.7.11.24, 2.7.11.25, 2.7.11.30, 2.7.11.8, 2.7.11.9, 2.7.12.1, 2.7.12.2), encoded by MetaCyc_GHVF_6919_MONOMER or MetaCyc_GHVF_224_MONOMER or MetaCyc_GHVF_593_MONOMER or MetaCyc_GHVF_633_MONOMER or MetaCyc_GHVF_1874_MONOMER. KEGG R00162.
- protein polypeptide chain <-> a peptide in the intracellular. MNXR61742_i (EC 3.4.11.15, 3.4.11.20, 3.4.11.21, 3.4.11.3, 3.4.11.6, 3.4.18.1, 3.4.21.-, 3.4.21.1, 3.4.21.10, 3.4.21.100, 3.4.21.102, 3.4.21.103, 3.4.21.106, 3.4.21.107, 3.4.21.108, 3.4.21.109, 3.4.21.112, 3.4.21.117, 3.4.21.118, 3.4.21.12, 3.4.21.19, 3.4.21.2, 3.4.21.20, 3.4.21.25, 3.4.21.26, 3.4.21.3, 3.4.21.34, 3.4.21.35, 3.4.21.36, 3.4.21.37, 3.4.21.39, 3.4.21.4, 3.4.21.48, 3.4.21.49, 3.4.21.50, 3.4.21.53, 3.4.21.57, 3.4.21.59, 3.4.21.61, 3.4.21.62, 3.4.21.63, 3.4.21.64, 3.4.21.65, 3.4.21.66, 3.4.21.67, 3.4.21.70, 3.4.21.71, 3.4.21.76, 3.4.21.78, 3.4.21.79, 3.4.21.80, 3.4.21.81, 3.4.21.82, 3.4.21.90, 3.4.21.91, 3.4.21.92, 3.4.21.93, 3.4.21.94, 3.4.21.96, 3.4.21.97, 3.4.21.99, 3.4.22.1, 3.4.22.10, 3.4.22.15, 3.4.22.16, 3.4.22.2, 3.4.22.25, 3.4.22.27, 3.4.22.3, 3.4.22.30, 3.4.22.31, 3.4.22.32, 3.4.22.33, 3.4.22.34, 3.4.22.35, 3.4.22.37, 3.4.22.38, 3.4.22.39, 3.4.22.41, 3.4.22.42, 3.4.22.43, 3.4.22.44, 3.4.22.46, 3.4.22.47, 3.4.22.48, 3.4.22.50, 3.4.22.51, 3.4.22.52, 3.4.22.6, 3.4.22.67, 3.4.22.7, 3.4.22.8, 3.4.23.1, 3.4.23.12, 3.4.23.16, 3.4.23.18, 3.4.23.19, 3.4.23.2, 3.4.23.20, 3.4.23.21, 3.4.23.22, 3.4.23.23, 3.4.23.24, 3.4.23.25, 3.4.23.26, 3.4.23.28, 3.4.23.29, 3.4.23.3, 3.4.23.30, 3.4.23.31, 3.4.23.32, 3.4.23.34, 3.4.23.40, 3.4.23.41, 3.4.23.42, 3.4.23.44, 3.4.23.47, 3.4.23.49, 3.4.23.5, 3.4.24.1, 3.4.24.11, 3.4.24.12, 3.4.24.15, 3.4.24.17, 3.4.24.18, 3.4.24.20, 3.4.24.21, 3.4.24.22, 3.4.24.23, 3.4.24.24, 3.4.24.25, 3.4.24.26, 3.4.24.27, 3.4.24.28, 3.4.24.29, 3.4.24.30, 3.4.24.31, 3.4.24.33, 3.4.24.34, 3.4.24.35, 3.4.24.36, 3.4.24.37, 3.4.24.38, 3.4.24.39, 3.4.24.40, 3.4.24.41, 3.4.24.42, 3.4.24.43, 3.4.24.44, 3.4.24.45, 3.4.24.46, 3.4.24.47, 3.4.24.48, 3.4.24.49, 3.4.24.50, 3.4.24.51, 3.4.24.52, 3.4.24.53, 3.4.24.54, 3.4.24.6, 3.4.24.60, 3.4.24.61, 3.4.24.62, 3.4.24.63, 3.4.24.65, 3.4.24.66, 3.4.24.67, 3.4.24.69, 3.4.24.72, 3.4.24.73, 3.4.24.74, 3.4.24.78, 3.4.24.81, 3.4.24.83, 3.4.24.85, 3.4.25.1, 5.3.4.1), encoded by MetaCyc_GHVF_6615_MONOMER or MetaCyc_GHVF_5907_MONOMER or MetaCyc_GHVF_5410_MONOMER or MetaCyc_GHVF_852_MONOMER or MetaCyc_GHVF_2472_MONOMER or MetaCyc_GHVF_3710_MONOMER or MetaCyc_GHVF_2119_MONOMER or MetaCyc_GHVF_427_MONOMER or MetaCyc_GHVF_2364_MONOMER or MetaCyc_GHVF_591_MONOMER or MetaCyc_GHVF_2362_MONOMER or MetaCyc_GHVF_6440_MONOMER.
- a peptide <-> a collagen in the intracellular. MNXR61805_i (EC 3.4.24.3, 3.4.24.7), encoded by MetaCyc_GHVF_4984_MONOMER or MetaCyc_GHVF_5226_MONOMER.
- H2O + protein polypeptide chain <-> a peptide in the intracellular. MNXR61807_i (EC 3.4.24.-, 3.4.24.55, 3.4.24.76, 3.4.24.77), encoded by MetaCyc_GHVF_6615_MONOMER.
- oligopeptide <-> a peptide in the intracellular. MNXR61783_i (EC 3.4.21.83, 3.4.24.16, 3.4.24.70), encoded by MetaCyc_GHVF_6615_MONOMER or MetaCyc_GHVF_5652_MONOMER or MetaCyc_GHVF_2674_MONOMER.
- L-proline + a peptide <-> a L-prolyl peptide + H2O in the intracellular. MNXR61747_i (EC 3.4.11.5), encoded by MetaCyc_GHVF_4364_MONOMER.
- H2O + a peptide <-> an L-amino acid + a peptide in the intracellular. MNXR61739_i (EC 3.4.11.1, 3.4.11.14, 3.4.11.16, 3.4.11.9, 3.4.16.5, 3.4.17.1, 3.4.17.18, 3.4.17.19), encoded by MetaCyc_GHVF_1021_MONOMER or MetaCyc_GHVF_3394_MONOMER or MetaCyc_GHVF_3181_MONOMER.
- 5-L-glutamyl amino acid + a peptide <-> a (5-L-glutamyl)-L-peptide + an L-amino acid in the intracellular. MNXR61958_i (EC 2.3.2.2), encoded by MetaCyc_GHVF_743_MONOMER or MetaCyc_GHVF_5822_MONOMER or MetaCyc_GHVF_466_MONOMER.
- an L-amino acid + L-aspartate(1-) <-> a dipetide with aspartate at N-terminal + H2O in the intracellular. MNXR36924_i (EC 3.4.13.21), encoded by MetaCyc_GHVF_4827_MONOMER.
- CO(2) + NH4(+) + an L-amino acid <-> N-carbamoyl-L-amino acid + H2O in the intracellular. N-carbamoyl-L-amino acid amidohydrolase (EC 3.5.1.87), encoded by MetaCyc_GHVF_2039_MONOMER. KEGG R05782.
- H2O + a protein with N-terminal methionine <-> L-methionine zwitterion + a peptide in the intracellular. MNXR61744_i (EC 3.4.11.18), encoded by MetaCyc_GHVF_2494_MONOMER or MetaCyc_GHVF_2556_MONOMER.
- thioredoxin + a protein-L-methionine-(S)-S-oxide <-> thioredoxin disulfide + H2O + L-methionine zwitterion in the intracellular. MNXR63596_i (EC 1.8.4.11), encoded by MetaCyc_GHVF_87_MONOMER or MetaCyc_GHVF_899_MONOMER.
- thioredoxin + a protein-L-methionine-(R)-S-oxide <-> thioredoxin disulfide + H2O + L-methionine zwitterion in the intracellular. MNXR61474_i (EC 1.8.4.12), encoded by MetaCyc_GHVF_2337_MONOMER.
- thioredoxin + L-methionine (R)-S-oxide zwitterion <-> thioredoxin disulfide + H2O + L-methionine zwitterion in the intracellular. L-methionine:thioredoxin-disulfide S-oxidoreductase [L-methionine (R)-S-oxide-forming] (EC 1.8.4.14), encoded by MetaCyc_GHVF_2337_MONOMER. KEGG R07608.
- 2 H(+) + an epoxyqueuosine34 in tRNA + adenine + L-methionine zwitterion <-> a 7-aminomethyl-7-deazaguanosine34 in tRNA + S-adenosyl-L-methionine in the intracellular. MNXR24120_i (EC 2.4.99.17), encoded by MetaCyc_GHVF_3360_MONOMER.
- 7-ammoniomethyl-7-deazaguanine + a guanine34 in tRNA <-> a 7-aminomethyl-7-deazaguanosine34 in tRNA + guanine in the intracellular. MNXR63854_i (EC 2.4.2.29), encoded by MetaCyc_GHVF_3361_MONOMER.
- H(+) + queuine + a guanine34 in tRNA <-> guanine + queuosine at position 34 of a tRNA in the intracellular. MNXR62085_i (EC 2.4.2.29), encoded by MetaCyc_GHVF_3361_MONOMER.
- an epoxyqueuosine34 in tRNA <-> queuosine at position 34 of a tRNA in the intracellular. MNXR49556_i, encoded by MetaCyc_GHVF_911_MONOMER.
- H2O + guanosine <-> aldehydo-D-ribose + guanine in the intracellular. MNXR24172_i (EC 3.2.2.1), no gene assigned.
- beta-D-ribose <-> aldehydo-D-ribose in the intracellular. MNXR24255_i, no gene assigned.
- H2O + adenosine <-> adenine + aldehydo-D-ribose in the intracellular. MNXR20082_i (EC 3.2.2.7), encoded by MetaCyc_GHVF_5266_MONOMER.
- H2O + cytidine <-> aldehydo-D-ribose + cytosine in the intracellular. MNXR5507_i (EC 3.2.2.-), no gene assigned.
- H2O + uridine <-> uracil + aldehydo-D-ribose in the intracellular. MNXR6175_i (EC 3.2.2.3), encoded by MetaCyc_GHVF_5266_MONOMER.
- H(+) + ADP + D-ribose 5-phosphate <-> aldehydo-D-ribose + ATP in the intracellular. MNXR62118_i (EC 2.7.1.15), encoded by MetaCyc_GHVF_5267_MONOMER or MetaCyc_GHVF_1872_MONOMER.
- uracil + an AP(apurinic or apyrimidinic) site created by glycosylic bond cleavage <-> a DNA with uracil in the intracellular. MNXR24137_i (EC 3.2.2.27), encoded by MetaCyc_GHVF_6787_MONOMER or MetaCyc_GHVF_7097_MONOMER or MetaCyc_GHVF_2518_MONOMER or MetaCyc_GHVF_3589_MONOMER.
- adenine + 2'-(5''-triphosphoribosyl)-3'-dephospho-CoA <-> ATP + 3'-dephospho-CoA(2-) in the intracellular. ATP:3'-dephospho-CoA 5-triphosphoribosyltransferase (EC 2.7.8.25), encoded by MetaCyc_GHVF_1488_MONOMER. KEGG R09675.
- S-adenosyl-L-homocysteine + N7-methylguanine46 in tRNA <-> guanine46 in tRNA + S-adenosyl-L-methionine in the intracellular. MNXR24845_i (EC 2.1.1.33), encoded by MetaCyc_GHVF_3091_MONOMER.
- S-adenosyl-L-homocysteine + a protein c-terminal s-farnesyl-l-cysteine methyl ester <-> S-adenosyl-L-methionine + a protein c-terminal S-farnesyl-L-cysteine in the intracellular. MNXR19339_i (EC 2.1.1.100), encoded by MetaCyc_GHVF_4101_MONOMER or MetaCyc_GHVF_5512_MONOMER.
- 2 H(+) + S-adenosyl-L-homocysteine + cobalt-precorrin-6A <-> S-adenosyl-L-methionine + cobalt-precorrin-5B in the intracellular. MNXR9218_i (EC 2.1.1.195), encoded by MetaCyc_GHVF_1970_MONOMER.
- H2O + cobalt-precorrin-5A <-> H(+) + cobalt-precorrin-5B + acetaldehyde in the intracellular. MNXR9226_i (EC 3.7.1.12), no gene assigned.
- 2 H2O + acetaldehyde <-> hydrogen peroxide + ethanol in the intracellular. MNXR1047_i (EC 1.11.1.6), encoded by MetaCyc_GHVF_85_MONOMER or MetaCyc_GHVF_5457_MONOMER or MetaCyc_GHVF_7073_MONOMER or MetaCyc_GHVF_3356_MONOMER.
- ethanol + phosphate <-> ethyl phosphate(2-) + H2O in the intracellular. MNXR23435_i (EC 3.1.3.1), encoded by MetaCyc_GHVF_403_MONOMER or MetaCyc_GHVF_404_MONOMER.
- nitroethane + dioxygen <-> nitrite + acetaldehyde + MNXM9214_i in the intracellular. MNXR19333_i (EC 1.13.12.16), encoded by MetaCyc_GHVF_357_MONOMER or MetaCyc_GHVF_2183_MONOMER or MetaCyc_GHVF_2750_MONOMER or MetaCyc_GHVF_2751_MONOMER or MetaCyc_GHVF_3913_MONOMER.
- H2O + dioxygen + acetaldehyde <-> H(+) + hydrogen peroxide + acetate in the intracellular. MNXR23047_i (EC 1.2.3.1), encoded by MetaCyc_GHVF_5005_MONOMER.
- 2 H(+) + acetate + L-selenocysteine zwitterion <-> H(+) + O-acetyl-L-serine zwitterion + hydrogen selenide in the intracellular. O3-Acetyl-L-serine acetate-lyase (adding hydrogen sulfide) (EC 2.5.1.47), encoded by MetaCyc_GHVF_4348_MONOMER or MetaCyc_GHVF_2560_MONOMER or MetaCyc_GHVF_2021_MONOMER or MetaCyc_GHVF_2937_MONOMER. KEGG R03601.
- H(+) + S-adenosyl-L-homocysteine + acetate + precorrin-6A <-> precorrin-5(8-) + S-adenosyl-L-methionine + H2O in the intracellular. MNXR32316_i (EC 2.1.1.152), no gene assigned.
- H(+) + S-adenosyl-L-homocysteine + ubiquinol-10 <-> S-adenosyl-L-methionine + 3-demethylubiquinol-10 in the intracellular. MNXR23725_i (EC 2.1.1.64), encoded by MetaCyc_GHVF_2954_MONOMER.
- H(+) + biotin + 2 5'-deoxyadenosine + 2 L-methionine zwitterion + an unsulfurated sulfur acceptor <-> dethiobiotin(1-) + 2 S-adenosyl-L-methionine + S-sulfanyl-[acceptor] in the intracellular. MNXR49040_i (EC 2.8.1.6), encoded by MetaCyc_GHVF_408_MONOMER.
- an L-cysteine desulfurase + S-sulfanyl-[acceptor] <-> an [L-cysteine desulfurase]-S-sulfanyl-L-cysteine + a sulfur acceptor in the intracellular. MNXR49618_i, encoded by MetaCyc_GHVF_6947_MONOMER or MetaCyc_GHVF_5901_MONOMER or MetaCyc_GHVF_2655_MONOMER.
- L-cysteine zwitterion + an L-cysteine desulfurase <-> L-alanine zwitterion + an [L-cysteine desulfurase]-S-sulfanyl-L-cysteine in the intracellular. MNXR24160_i (EC 2.8.1.7), encoded by MetaCyc_GHVF_6947_MONOMER or MetaCyc_GHVF_2763_MONOMER or MetaCyc_GHVF_5901_MONOMER or MetaCyc_GHVF_2655_MONOMER.
- AMP + an L-cysteine desulfurase + a thiocarboxy-adenylated-[ThiS-Protein] <-> an [L-cysteine desulfurase]-S-sulfanyl-L-cysteine + a carboxy-adenylated-[ThiS sulfur-carrier protein] in the intracellular. MNXR22265_i, no gene assigned.
- diphosphate(3-) + a carboxy-adenylated-[ThiS sulfur-carrier protein] <-> a ThiS sulfur-carrier protein + ATP in the intracellular. MNXR24017_i (EC 2.7.7.73), no gene assigned.
- 2-iminoacetate + 1-deoxy-D-xylulose 5-phosphate(2-) + a thiocarboxy-adenylated-[ThiS-Protein] <-> a ThiS sulfur-carrier protein + 2 H2O + (R,Z)- 2-(2-carboxy-4-methylthiazol-5(2H)-ylidene)ethyl phosphate in the intracellular. MNXR24802_i (EC 2.8.1.10), encoded by MetaCyc_GHVF_3738_MONOMER.
- 2 H(+) + 2-Methyl-4-amino-5-hydroxymethylpyrimidine diphosphate + (R,Z)- 2-(2-carboxy-4-methylthiazol-5(2H)-ylidene)ethyl phosphate <-> diphosphate(3-) + CO(2) + thiamine(1+) monophosphate(2-) in the intracellular. MNXR62641_i (EC 2.5.1.3), encoded by MetaCyc_GHVF_5701_MONOMER or MetaCyc_GHVF_6522_MONOMER or MetaCyc_GHVF_3737_MONOMER.
- CO(2) + phosphoenolpyruvate + IDP <-> ITP(3-) + oxaloacetate in the intracellular. MNXR62608_i (EC 4.1.1.32), encoded by MetaCyc_GHVF_1476_MONOMER.
- H2O + oxaloacetate + propanoyl-CoA <-> H(+) + CoA + (2S,3S)-2-methylcitrate(3-) in the intracellular. MNXR61478_i (EC 2.3.3.5), encoded by MetaCyc_GHVF_4374_MONOMER.
- (Z)-but-2-ene-1,2,3-tricarboxylate + H2O <-> (2S,3S)-2-methylcitrate(3-) in the intracellular. MNXR33677_i (EC 4.2.1.79), encoded by MetaCyc_GHVF_6421_MONOMER.
- H(+) + (3E)-5-oxopent-3-ene-1,2,5-tricarboxylate <-> CO(2) + 2-oxohept-3-enedioate in the intracellular. MNXR7076_i (EC 4.1.1.68), encoded by MetaCyc_GHVF_5022_MONOMER or MetaCyc_GHVF_5023_MONOMER.
- 2 H(+) + 2-Methyl-4-amino-5-hydroxymethylpyrimidine diphosphate + 2-(2-carboxy-4-methylthiazol-5-yl)ethyl phosphate <-> diphosphate(3-) + CO(2) + thiamine(1+) monophosphate(2-) in the intracellular. MNXR62640_i (EC 2.5.1.3), encoded by MetaCyc_GHVF_5701_MONOMER or MetaCyc_GHVF_6522_MONOMER or MetaCyc_GHVF_3737_MONOMER.
- 2 H(+) + urea-1-carboxylate + ADP + phosphate <-> urea + CO(2) + H2O + ATP in the intracellular. MNXR11510_i (EC 6.3.4.6), encoded by MetaCyc_GHVF_4356_MONOMER.
- H(+) + pyruvate + a [pyruvate dehydrogenase E2 protein] N6-lipoyl-L-lysine <-> CO(2) + a [pyruvate dehydrogenase E2 protein] N6-S-acetyldihydrolipoyl-L-lysine in the intracellular. MNXR24112_i (EC 1.2.4.1), encoded by MetaCyc_GHVF_6302_MONOMER or MetaCyc_GHVF_2667_MONOMER.
- Thiamine diphosphate + a [pyruvate dehydrogenase E2 protein] N6-S-acetyldihydrolipoyl-L-lysine <-> a [pyruvate dehydrogenase E2 protein] N6-lipoyl-L-lysine + 2-Hydroxyethyl-ThPP in the intracellular. MNXR62612_i, encoded by MetaCyc_GHVF_6302_MONOMER or MetaCyc_GHVF_2667_MONOMER.
- pyruvate + 2-Hydroxyethyl-ThPP <-> H(+) + 2-acetyllactate + Thiamine diphosphate in the intracellular. 2-Acetolactate pyruvate-lyase (carboxylating) (EC 2.2.1.6), encoded by BURPS1106A_1281 or BURPS1106A_1282 or BURPS1106A_4004 or BURPS1106A_A0561 or BURPS1106A_A1240 or BURPS1106A_A2550. KEGG R03050, R04672.
- H(+) + AMP + Thiamine diphosphate <-> ATP + thiamine(1+) in the intracellular. MNXR57101_i (EC 2.7.6.2), no gene assigned.
- H2O + thiamine(1+) monophosphate(2-) <-> thiamine(1+) + phosphate in the intracellular. MNXR5047_i (EC 3.1.3.2), encoded by MetaCyc_GHVF_1649_MONOMER or MetaCyc_GHVF_2239_MONOMER or MetaCyc_GHVF_3966_MONOMER.
- 1-[(4-amino-2-methylpyrimidin-5-yl)methyl]pyridinium + 5-(2-hydroxyethyl)-4-methylthiazole <-> pyridine + thiamine(1+) in the intracellular. MNXR8061_i (EC 2.5.1.2), encoded by MetaCyc_GHVF_5555_MONOMER.
- CO(2) + crotonoyl-CoA(4-) + a reduced electron-transfer flavoprotein <-> an oxidized electron-transfer flavoprotein + glutaryl-CoA(5-) in the intracellular. MNXR20414_i (EC 1.3.8.6), encoded by MetaCyc_GHVF_3222_MONOMER.
- an oxidized electron-transfer flavoprotein + 2-methylbutanoyl-CoA <-> a reduced electron-transfer flavoprotein + 2-methylbut-2-enoyl-CoA in the intracellular. MNXR36760_i (EC 1.3.8.5), no gene assigned.